Oxidative Phosphorylation in an organism or community that the file does not name
Subsystem of SRR9219909.asm1 (Gibbons-Lab/2021_microbiome_course_data), a genome-scale metabolic model of an organism or community that the file does not name. It holds 11 reactions and 15 genes.
The model file names no subsystems; reactions are grouped by the subsystem or pathway that their identifiers have in BiGG, VMH, KEGG or MetaCyc, so a group may be only a fragment of its pathway.

1. ATP synthase (four protons for one ATP) (periplasm) (ATPS4rpp), EC 3.6.3.14
   ADP [cytosol] + 4 H+ [periplasm] + Phosphate [cytosol] <-> ATP [cytosol] + H2O [cytosol] + 3 H+ [cytosol]
   Genes: k141_78_77 and k141_78_78 and k141_78_79

2. Calcium transport via ABC system (CA2abc), EC 3.6.3.8
   ATP [cytosol] + Calcium [extracellular space] + H2O [cytosol] -> ADP [cytosol] + Calcium [cytosol] + H+ [cytosol] + Phosphate [cytosol]
   Genes: k141_44_3

3. NAD transhydrogenase (NADTRHD), EC 1.6.1.1, 1.6.1.2, 1.6.1.3
   Nicotinamide adenine dinucleotide + Nicotinamide adenine dinucleotide phosphate - reduced -> Nicotinamide adenine dinucleotide - reduced + Nicotinamide adenine dinucleotide phosphate  (cytosol)
   Genes: k141_247_290 or (k141_247_290 and k141_247_292) or (k141_247_290 and k141_247_291 and k141_247_292)

4. Polyphosphate kinase (PPK)
   ATP + Phosphate -> ADP + Diphosphate  (cytosol)
   Genes: k141_134_329 or k141_247_132

5. Polyphosphate kinase (PPK2)
   ATP + Diphosphate -> ADP + Inorganic triphosphate  (cytosol)
   Genes: k141_134_329 or k141_247_132

6. Succinate dehyrdogenase (SUCD4)
   Flavin adenine dinucleotide reduced + Ubiquinone-8 -> Flavin adenine dinucleotide oxidized + Ubiquinol-8  (cytosol)
   Genes: k141_247_149 and k141_247_150

7. Succinate dehydrogenase (irreversible) (SUCDi)
   Ubiquinone-8 + Succinate -> Fumarate + Ubiquinol-8  (cytosol)
   Genes: k141_247_150 or (k141_247_149 and k141_247_150)

8. NAD(P) transhydrogenase (periplasm) (THD2pp), EC 1.6.1.1
   2 H+ [periplasm] + Nicotinamide adenine dinucleotide - reduced [cytosol] + Nicotinamide adenine dinucleotide phosphate [cytosol] -> 2 H+ [cytosol] + Nicotinamide adenine dinucleotide [cytosol] + Nicotinamide adenine dinucleotide phosphate - reduced [cytosol]
   Genes: k141_247_290 and k141_247_292

9. Thioredoxin reductase (NADPH) (TRDR), EC 1.6.4.5, 1.8.1.9
   H+ + Nicotinamide adenine dinucleotide phosphate - reduced + Oxidized thioredoxin -> Nicotinamide adenine dinucleotide phosphate + Reduced thioredoxin  (cytosol)
   Genes: k141_172_16 or k141_41_30 or k141_45_41 or (k141_172_16 and k141_45_41)

10. NADPH Quinone Reductase (Menaquinone-8) (NADPHQR3)
   H+ + Menaquinone 8 + Nicotinamide adenine dinucleotide phosphate - reduced -> Menaquinol 8 + Nicotinamide adenine dinucleotide phosphate  (cytosol)
   Genes: k141_247_321

11. Trithionate Reductase (TTONR1pp)
   Menaquinol 8 [cytosol] + Trithionate [periplasm] -> 4 H+ [cytosol] + Menaquinone 8 [cytosol] + Sulfite [periplasm] + Thiosulfate [periplasm]